iJO1366 (lgerlin/xfas-metabolic-model): Oxidative Phosphorylation
Organism: an organism or community that the file does not name
48 reactions.
The model file names no subsystems; reactions are grouped by the subsystem or pathway that their identifiers have in BiGG, VMH, KEGG or MetaCyc, so a group may be only a fragment of its pathway.

- Ubiquinone-8 [cytoplasm] + 2 H+ [cytoplasm] + Formate [periplasm] → Ubiquinol-8 [cytoplasm] + H+ [periplasm] + CO2 [periplasm]. formate dehydrogenase (quinone-8) (periplasm), no gene assigned.
- Ubiquinone-8 + Glycerol 3-phosphate → Ubiquinol-8 + Dihydroxyacetone phosphate in the cytoplasm. glycerol-3-phosphate dehydrogenase (ubiquinone-8), no gene assigned.
- NADH + Ubiquinone-8 + H+ → NAD+ + Ubiquinol-8 in the cytoplasm. NADH dehydrogenase (ubiquinone-8 ), no gene assigned.
- Ubiquinone-8 [cytoplasm] + 2 H+ [cytoplasm] + H2 [cytoplasm] → Ubiquinol-8 [cytoplasm] + 2 H+ [periplasm]. hydrogenase (ubiquinone-8: 2 protons) (periplasm), no gene assigned.
- gamma-butyrobetainyl-CoA + L-Carnitine ⇌ gamma-butyrobetaine + L-Carnitinyl-CoA in the cytoplasm. gamma-butyrobetainyl-CoA: carnitine CoA transferase (EC 2.8.3.21), no gene assigned.
- L-Carnitinyl-CoA ⇌ D-carnitinyl-CoA in the cytoplasm. carnitine-CoA racemase (EC 5.1.1), no gene assigned.
- L-Carnitinyl-CoA ⇌ crotonobetainyl-CoA + H2O in the cytoplasm. Carnityl-CoA dehydratse (EC 4.2.1.149), no gene assigned.
- crotonobetainyl-CoA + L-Carnitine ⇌ crotonobetaine + L-Carnitinyl-CoA in the cytoplasm. crotonobetainyl-CoA: carnitine CoA transferase (EC 2.8.3.21), no gene assigned.
- crotonobetaine + CoA + ATP → crotonobetainyl-CoA + Phosphate + ADP in the cytoplasm. Crotonobetaine-CoA Ligase, no gene assigned.
- NADP+ [cytoplasm] + NADH [cytoplasm] + 2 H+ [periplasm] → 2 H+ [cytoplasm] + NAD+ [cytoplasm] + NADPH [cytoplasm]. NAD(P) transhydrogenase (periplasm) (EC 1.6.1.1), no gene assigned.
- 0.5 O2 [cytoplasm] + 2 H+ [cytoplasm] + Ubiquinol-8 [cytoplasm] → H2O [cytoplasm] + Ubiquinone-8 [cytoplasm] + 2 H+ [periplasm]. cytochrome oxidase bd (ubiquinol-8: 2 protons) (periplasm), no gene assigned.
- Nitrate [cytoplasm] + 2 H+ [cytoplasm] + Ubiquinol-8 [cytoplasm] → H2O [cytoplasm] + Ubiquinone-8 [cytoplasm] + 2 H+ [periplasm] + Nitrite [cytoplasm]. Nitrate reductase (Ubiquinol-8) (periplasm), no gene assigned.
- 3 NADH + 5 H+ + Nitrite → 2 H2O + 3 NAD+ + Ammonium in the cytoplasm. nitrite Reductase (NADH) (EC 1.7.1.15, 1.7.1.4), no gene assigned.
- NAD+ + NADPH → NADP+ + NADH in the cytoplasm. NAD transhydrogenase (EC 1.6.1.1, 1.6.1.2, 1.6.1.3), no gene assigned.
- H+ + Oxidized thioredoxin + NADPH → NADP+ + Reduced thioredoxin in the cytoplasm. thioredoxin reductase (NADPH) (EC 1.6.4.5, 1.8.1.9), no gene assigned.
- CoA + L-Carnitine + ATP → Phosphate + ADP + L-Carnitinyl-CoA in the cytoplasm. Carnitine-CoA Ligase, no gene assigned.
- Ubiquinone-8 [cytoplasm] + H2O [periplasm] + D-Glucose [periplasm] → Ubiquinol-8 [cytoplasm] + D-Gluconate [periplasm] + H+ [periplasm]. Glucose dehydrogenase (ubiquinone-8 as acceptor) (periplasm), no gene assigned.
- NADH [cytoplasm] + Ubiquinone-8 [cytoplasm] + 4 H+ [cytoplasm] → NAD+ [cytoplasm] + Ubiquinol-8 [cytoplasm] + 3 H+ [periplasm]. NADH dehydrogenase (ubiquinone-8 & 3 protons) (periplasm) (EC 1.6.5.3), no gene assigned.
- D-Carnitine + CoA + ATP → Phosphate + ADP + D-carnitinyl-CoA in the cytoplasm. D-Carnitine-CoA Ligase, no gene assigned.
- Ubiquinol-8 + 2 O2 → Ubiquinone-8 + 2 Superoxide anion + 2 H+ in the cytoplasm. quinol monooxygenase (Ubiquinol-8), no gene assigned.
- Ubiquinone-8 + Succinate → Fumarate + Ubiquinol-8 in the cytoplasm. succinate dehydrogenase (irreversible), no gene assigned.
- Phosphate [cytoplasm] + ADP [cytoplasm] + 4 H+ [periplasm] ⇌ H2O [cytoplasm] + 3 H+ [cytoplasm] + ATP [cytoplasm]. ATP synthase (four protons for one ATP) (periplasm) (EC 3.6.3.14), no gene assigned.
- Ubiquinone-8 + D-Lactate → Pyruvate + Ubiquinol-8 in the cytoplasm. D-lactate dehydrogenase, no gene assigned.
- H2O + Ubiquinone-8 + Pyruvate → CO2 + Ubiquinol-8 + Acetate in the cytoplasm. pyruvate oxidase, no gene assigned.
- 0.5 O2 [cytoplasm] + 4 H+ [cytoplasm] + Ubiquinol-8 [cytoplasm] → H2O [cytoplasm] + Ubiquinone-8 [cytoplasm] + 4 H+ [periplasm]. cytochrome oxidase bo3 (ubiquinol-8: 4 protons) (periplasm), no gene assigned.
- Ubiquinone-8 + H+ + NADPH → NADP+ + Ubiquinol-8 in the cytoplasm. NADPH Quinone Reductase (Ubiquinone-8), no gene assigned.
- 0.5 O2 [cytoplasm] + 2 H+ [cytoplasm] + Menaquinol 8 [cytoplasm] → Menaquinone 8 [cytoplasm] + H2O [cytoplasm] + 2 H+ [periplasm]. cytochrome oxidase bd (menaquinol-8: 2 protons) (periplasm), no gene assigned.
- Menaquinone 8 + Glycerol 3-phosphate → Menaquinol 8 + Dihydroxyacetone phosphate in the cytoplasm. glycerol-3-phosphate dehydrogenase (menaquinone-8), no gene assigned.
- Trimethylamine N-oxide [periplasm] + Menaquinol 8 [cytoplasm] + H+ [periplasm] → Menaquinone 8 [cytoplasm] + H2O [periplasm] + trimethylamine [periplasm]. Trimethylamine N-oxide reductase (menaquinol 8) (periplasm), no gene assigned.
- NADH + Menaquinone 8 + H+ → NAD+ + Menaquinol 8 in the cytoplasm. NADH dehydrogenase (menaquinone-8 & 0 protons), no gene assigned.
- Nitrate [cytoplasm] + 2 H+ [cytoplasm] + Menaquinol 8 [cytoplasm] → Menaquinone 8 [cytoplasm] + H2O [cytoplasm] + 2 H+ [periplasm] + Nitrite [cytoplasm]. Nitrate reductase (Menaquinol-8) (periplasm), no gene assigned.
- Menaquinone 8 [cytoplasm] + 2 H+ [cytoplasm] + Formate [periplasm] → Menaquinol 8 [cytoplasm] + H+ [periplasm] + CO2 [periplasm]. Formate Dehydrogenase (menaquinone-8) (periplasm), no gene assigned.
- 2 O2 + Menaquinol 8 → Menaquinone 8 + 2 Superoxide anion + 2 H+ in the cytoplasm. quinol monooxygenase (menaquinol 8), no gene assigned.
- Menaquinone 8 + H+ + NADPH → NADP+ + Menaquinol 8 in the cytoplasm. NADPH Quinone Reductase (Menaquinone-8), no gene assigned.
- Dimethyl sulfoxide + Menaquinol 8 → Menaquinone 8 + H2O + Dimethyl sulfide in the cytoplasm. Dimethyl sulfoxide reductase (Menaquinol 8), no gene assigned.
- Menaquinone 8 [cytoplasm] + 2 H+ [cytoplasm] + H2 [cytoplasm] → 2 H+ [periplasm] + Menaquinol 8 [cytoplasm]. Hydrogenase (menaquinone8: 2 protons) (periplasm), no gene assigned.
- H+ + Menaquinol 8 + Trimethylamine N-oxide → Menaquinone 8 + H2O + trimethylamine in the cytoplasm. Trimethylamine N-oxide reductase (menaquinol 8), no gene assigned.
- NADH [cytoplasm] + Menaquinone 8 [cytoplasm] + 4 H+ [cytoplasm] → Menaquinol 8 [cytoplasm] + NAD+ [cytoplasm] + 3 H+ [periplasm]. NADH dehydrogenase (menaquinone-8 & 3 protons) (periplasm) (EC 1.6.5.3), no gene assigned.
- Dimethyl sulfoxide [periplasm] + Menaquinol 8 [cytoplasm] → Menaquinone 8 [cytoplasm] + Dimethyl sulfide [periplasm] + H2O [periplasm]. Dimethyl sulfoxide reductase (Menaquinol 8) (periplasm), no gene assigned.
- 2-Demethylmenaquinone 8 + Glycerol 3-phosphate → 2-Demethylmenaquinol 8 + Dihydroxyacetone phosphate in the cytoplasm. glycerol-3-phosphate dehydrogenase (demethylmenaquinone-8) (EC 1.1.99.5), no gene assigned.
- 2-Demethylmenaquinol 8 + Dimethyl sulfoxide → H2O + Dimethyl sulfide + 2-Demethylmenaquinone 8 in the cytoplasm. Dimethyl sulfoxide reductase (Demethylmenaquinol 8), no gene assigned.
- NADH + H+ + 2-Demethylmenaquinone 8 → NAD+ + 2-Demethylmenaquinol 8 in the cytoplasm. NADH dehydrogenase (demethylmenaquinone-8 & 0 protons), no gene assigned.
- 2-Demethylmenaquinol 8 + H+ + Trimethylamine N-oxide → H2O + trimethylamine + 2-Demethylmenaquinone 8 in the cytoplasm. Trimethylamine N-oxide reductase (demethylmenaquinol 8), no gene assigned.
- NADH [cytoplasm] + 4 H+ [cytoplasm] + 2-Demethylmenaquinone 8 [cytoplasm] → 2-Demethylmenaquinol 8 [cytoplasm] + NAD+ [cytoplasm] + 3 H+ [periplasm]. NADH dehydrogenase (demethylmenaquinone-8 & 3 protons) (periplasm) (EC 1.6.5.3), no gene assigned.
- Trimethylamine N-oxide [periplasm] + 2-Demethylmenaquinol 8 [cytoplasm] + H+ [periplasm] → H2O [periplasm] + 2-Demethylmenaquinone 8 [cytoplasm] + trimethylamine [periplasm]. Trimethylamine N-oxide reductase (demethylmenaquinol 8) (periplasm), no gene assigned.
- 2 H+ [cytoplasm] + 2-Demethylmenaquinone 8 [cytoplasm] + H2 [cytoplasm] → 2-Demethylmenaquinol 8 [cytoplasm] + 2 H+ [periplasm]. Hydrogenase (Demethylmenaquinone-8: 2 protons) (periplasm) (EC 1.18.99.1), no gene assigned.
- Dimethyl sulfoxide [periplasm] + 2-Demethylmenaquinol 8 [cytoplasm] → Dimethyl sulfide [periplasm] + H2O [periplasm] + 2-Demethylmenaquinone 8 [cytoplasm]. Dimethyl sulfoxide reductase (Demethylmenaquinol 8) (periplasm), no gene assigned.
- H+ + 2-Demethylmenaquinone 8 + NADPH → NADP+ + 2-Demethylmenaquinol 8 in the cytoplasm. NADPH Quinone Reductase (2-Demethylmenaquinone-8), no gene assigned.